One subsystem of C_acetobutylicum (DriesClose/Validation-PaRMMoSaHN), a genome-scale metabolic model of an organism or community that the file does not name: 11 reactions and 1 gene.

1. 2-Chloro-2,5-dihydro-5-oxofuran-2-acetate lyase (decyclizing), EC 5.5.1.7
   2-Chloro-5-oxo-2,5-dihydrofuran-2-acetate <-> H+ + 3-Chloro-cis,cis-muconate  (cytosol)
   Genes: BCPNCO_01100

2. rxn06910, EC 5.5.1.7
   3-Chloro-cis,cis-muconate <-> Cl- + 4-Carboxymethylenebut-2-en-4-olide  (cytosol)
   Genes: BCPNCO_01100

3. rxn03693, EC 5.5.1.7
   Cl- + trans-2-Chlorodienelactone <-> 2,5-Dichloro-cis,cis-muconate  (cytosol)
   Genes: BCPNCO_01100

4. 2-chloro-2,5-dihydro-5-oxofuran-2-acetate lyase, EC 5.5.1.7
   2,3,5-Trichloro-cis,cis-muconate <-> Cl- + 2,5-Dichloro-carboxymethylenebut-2-en-4-olide  (cytosol)
   Genes: BCPNCO_01100

5. 2-chloro-2,5-dihydro-5-oxofuran-2-acetate lyase (decyclizing), EC 5.5.1.7
   2-Chloro-cis,cis-muconate <-> Cl- + trans-4-Carboxymethylenebut-2-en-4-olide  (cytosol)
   Genes: BCPNCO_01100

6. 2,3,5-trichlorodienelactone lyase (decyclizing), EC 5.5.1.7
   Tetrachloro-cis,cis-muconate <-> Cl- + 2,3,5-Trichlorodienelactone  (cytosol)
   Genes: BCPNCO_01100

7. chloromuconate cycloisomerase, EC 5.5.1.7
   3,5-Dichloro-2-methylmuconolactone <-> H+ + Cl- + 3-Chloro-2-methyldienelactone  (cytosol)
   Genes: BCPNCO_01100

8. chloromuconate cycloisomerase, EC 5.5.1.7
   3,5-Dichloro-2-methylmuconate <-> Cl- + 2-Chloro-5-methyl-cis-dienelactone  (cytosol)
   Genes: BCPNCO_01100

9. 4-Methylmuconolactone lyase (decyclizing), EC 5.5.1.1
   4-Methylmuconolactone <-> H+ + 3-Methyl-cis,cis-muconate  (cytosol)
   Genes: BCPNCO_01100

10. 5-fluoromuconolactone lyase (decyclizing), EC 5.5.1.7
   H+ + 2-Fluoro-cis,cis-muconate -> 5-Fluoromuconolactone  (cytosol)
   Genes: BCPNCO_01100

11. chloromuconate chloromuconate, EC 5.5.1.7
   H+ + 3,5-Dichloro-2-methylmuconate <-> 3,5-Dichloro-2-methylmuconolactone  (cytosol)
   Genes: BCPNCO_01100

Subsystem: 3,4-dichlorotoluene degradation